Published model iRC1080: NO3 transport
Organism: an organism that the file does not name
1 reaction and 3 genes.
The model file names no subsystems; reactions are grouped by the subsystem or pathway that their identifiers have in BiGG, VMH, KEGG or MetaCyc, so a group may be only a fragment of its pathway.

1. nitrate transport, extracellular (NO3t)
   Nitrate [extra-organism] <-> Nitrate [cytosol]
   Genes: CRv4_Au5.s2.g9015.t2 or CRv4_Au5.s9.g15392.t1 or CRv4_Au5.s9.g15690.t1